Lysine biosynthesis in Ligilactobacillus saerimneri 30a
Subsystem of Lactobacillus saerimneri 30a (Tjmoutinho/Lactobacillus), a genome-scale metabolic model of Ligilactobacillus saerimneri 30a. It holds 7 reactions and 4 genes.
The model file names no subsystems; reactions are grouped by the subsystem or pathway that their identifiers have in BiGG, VMH, KEGG or MetaCyc, so a group may be only a fragment of its pathway.

reaction | equation | compartment | EC | gene rule | PMID
N6-Acetyl-LL-2,6-diaminoheptanedioate amidohydrolase | H2O + N-acetyl-LL-2,6-diaminopimelate <-> Acetate + LL-2,6-Diaminopimelate | cytosol | 3.5.1.47 | 1227363_._6_._peg_._626 | -
LL-2,6-Diaminoheptanedioate 2-epimerase | LL-2,6-Diaminopimelate <-> meso-2,6-Diaminopimelate | cytosol | 5.1.1.7 | 1227363_._6_._peg_._364 | -
meso-2,6-diaminoheptanedioate carboxy-lyase (L-lysine-forming) | H+ + meso-2,6-Diaminopimelate <-> CO2 + L-Lysine | cytosol | 4.1.1.20 | 1227363_._6_._peg_._1412 | -
UDP-N-acetylmuramoyl-L-alanyl-D-glutamate:(L)-meso-2,6-diaminoheptanedioate gamma-ligase (ADP-forming) | ATP + meso-2,6-Diaminopimelate + UDP-N-acetylmuramoyl-L-alanyl-D-glutamate -> ADP + Phosphate + H+ + UDP-N-acetylmuramoyl-L-alanyl-D-gamma-glutamyl-meso-2-6-diaminopimelate | cytosol | 6.3.2.13 | - | -
UDP-N-acetylmuramoyl-L-alanyl-D-glutamyl-meso-2,6-diaminoheptanedioate:D-alanyl-D-alanine ligase(ADP-forming) | ATP + Ala-Ala + UDP-N-acetylmuramoyl-L-alanyl-D-gamma-glutamyl-meso-2-6-diaminopimelate -> ADP + Phosphate + H+ + UDP-N-acetylmuramoyl-L-alanyl-D-glutamyl-6-carboxy-L-lysyl-D-alanyl- D-alanine | cytosol | 6.3.2.10, 6.3.2.15 | - | -
rxn03012 | L-2-Amino-6-oxopimelate -> H2O + H+ + tetrahydrodipicolinate | cytosol | 3.5.99.- | - | -
Acetyl-CoA:L-2,3,4,5-tetrahydrodipicolinate N2-acetyltransferase | H2O + Acetyl-CoA + tetrahydrodipicolinate <-> CoA + L-2-Acetamido-6-oxopimelate | cytosol | 2.3.1.89 | 1227363_._6_._peg_._630 | -

Genes: 1227363_._6_._peg_._630, 1227363_._6_._peg_._364, 1227363_._6_._peg_._626, 1227363_._6_._peg_._1412